Lysine biosynthesis in Limosilactobacillus fermentum
Subsystem of Lactobacillus fermentum strain NCC2970 (Tjmoutinho/Lactobacillus), a genome-scale metabolic model of Limosilactobacillus fermentum. It holds 7 reactions and 4 genes.
The model file names no subsystems; reactions are grouped by the subsystem or pathway that their identifiers have in BiGG, VMH, KEGG or MetaCyc, so a group may be only a fragment of its pathway.

- H2O + N-acetyl-LL-2,6-diaminopimelate ⇌ Acetate + LL-2,6-Diaminopimelate in the cytosol. N6-Acetyl-LL-2,6-diaminoheptanedioate amidohydrolase (EC 3.5.1.47), encoded by 1613__SBML_DOTpSBML_DOT__peg_._1815.
- LL-2,6-Diaminopimelate ⇌ meso-2,6-Diaminopimelate in the cytosol. LL-2,6-Diaminoheptanedioate 2-epimerase (EC 5.1.1.7), encoded by 1613__SBML_DOTpSBML_DOT__peg_._1811.
- H+ + meso-2,6-Diaminopimelate ⇌ CO2 + L-Lysine in the cytosol. meso-2,6-diaminoheptanedioate carboxy-lyase (L-lysine-forming) (EC 4.1.1.20), encoded by 1613__SBML_DOTpSBML_DOT__peg_._1813.
- ATP + meso-2,6-Diaminopimelate + UDP-N-acetylmuramoyl-L-alanyl-D-glutamate → ADP + Phosphate + H+ + UDP-N-acetylmuramoyl-L-alanyl-D-gamma-glutamyl-meso-2-6-diaminopimelate in the cytosol. UDP-N-acetylmuramoyl-L-alanyl-D-glutamate:(L)-meso-2,6-diaminoheptanedioate gamma-ligase (ADP-forming) (EC 6.3.2.13), no gene assigned.
- ATP + Ala-Ala + UDP-N-acetylmuramoyl-L-alanyl-D-gamma-glutamyl-meso-2-6-diaminopimelate → ADP + Phosphate + H+ + UDP-N-acetylmuramoyl-L-alanyl-D-glutamyl-6-carboxy-L-lysyl-D-alanyl- D-alanine in the cytosol. UDP-N-acetylmuramoyl-L-alanyl-D-glutamyl-meso-2,6-diaminoheptanedioate:D-alanyl-D-alanine ligase(ADP-forming) (EC 6.3.2.10, 6.3.2.15), no gene assigned.
- L-2-Amino-6-oxopimelate → H2O + H+ + tetrahydrodipicolinate in the cytosol. rxn03012 (EC 3.5.99.-), no gene assigned.
- H2O + Acetyl-CoA + tetrahydrodipicolinate ⇌ CoA + L-2-Acetamido-6-oxopimelate in the cytosol. Acetyl-CoA:L-2,3,4,5-tetrahydrodipicolinate N2-acetyltransferase (EC 2.3.1.89), encoded by 1613__SBML_DOTpSBML_DOT__peg_._1814.